# Cardiolipin Biosynthesis CL(i-16:0/i-16:0/23:0/23:0) (PW467091)

Organism: Homo sapiens
Category: Metabolic

## Summary
Cardiolipin (CL) is an important component of the inner mitochondrial membrane where it constitutes about 20% of the total lipid composition. It is essential for the optimal function of numerous enzymes that are involved in mitochondrial energy metabolism (Wikipedia). Cardiolipin biosynthesis occurs mainly in the mitochondria, but there also exists an alternative synthesis route for CDP-diacylglycerol that takes place in the endoplasmic reticulum. This second route may supplement this pathway. All membrane-localized enzymes are coloured dark green in the image. First, dihydroxyacetone phosphate (or glycerone phosphate) from glycolysis is used by the cytosolic enzyme glycerol-3-phosphate dehydrogenase [NAD(+)] to synthesize sn-glycerol 3-phosphate. Second, the mitochondrial outer membrane enzyme glycerol-3-phosphate acyltransferase esterifies an acyl-group to the sn-1 position of sn-glycerol 3-phosphate to form 1-acyl-sn-glycerol 3-phosphate (lysophosphatidic acid or LPA). Third, the enzyme 1-acyl-sn-glycerol-3-phosphate acyltransferase converts LPA into phosphatidic acid (PA or 1,2-diacyl-sn-glycerol 3-phosphate) by esterifying an acyl-group to the sn-2 position of the glycerol backbone. PA is then transferred to the inner mitochondrial membrane to continue cardiolipin synthesis. Fourth, magnesium-dependent phosphatidate cytidylyltransferase catalyzes the conversion of PA into CDP-diacylglycerol. Fifth, CDP-diacylglycerol--glycerol-3-phosphate 3-phosphatidyltransferase synthesizes phosphatidylglycerophosphate (PGP). Sixth, phosphatidylglycerophosphatase and protein-tyrosine phosphatase dephosphorylates PGP to form phosphatidylglycerol (PG). Last, cardiolipin synthase catalyzes the synthesis of cardiolipin by transferring a phosphatidyl group from a second CDP-diacylglycerol to PG. It requires a divalent metal cation cofactor.

## Proteins
Glycerol-3-phosphate dehydrogenase [NAD(+)], cytoplasmic (GPD1, P21695); 1-Acyl-sn-glycerol-3-phosphate acyltransferase epsilon (AGPAT5, Q9NUQ2); Phosphatidate cytidylyltransferase 2 (CDS2, O95674); CDP-diacylglycerol--glycerol-3-phosphate 3-phosphatidyltransferase, mitochondrial (PGS1, Q32NB8); Phosphatidylglycerophosphatase and protein-tyrosine phosphatase 1 (PTPMT1, Q8WUK0); Cardiolipin synthase (CRLS1, Q9UJA2); Glycerol-3-phosphate acyltransferase

## Genes in the diagram
GPAM

## Metabolites
CDP-DG(i-16:0/i-16:0); Coenzyme A; Cytidine monophosphate; Cytidine triphosphate; Dihydroxyacetone phosphate; Glycerol 3-phosphate; Hydrogen Ion; Isohexadecanoyl-CoA; NAD; NADH; PG(16:0/16:0); Phosphate; Pyrophosphate; Water

## Reactions among these elements
1. Dihydroxyacetone phosphate + NADH => Glycerol 3-phosphate + NAD; enzyme: Glycerol-3-phosphate dehydrogenase [NAD(+)], cytoplasmic (GPD1)

## References
PMID 16678169, PMID 21173190, PMID 22409430, PMID 16460752